The Consensus Genome-Scale Metabolic Model of Yeast (vttresearch/Comp2GPR): Transport [p, m]
Organism: Saccharomyces cerevisiae S288C
5 reactions and 34 genes.

1. propionyl-CoA transport, mitochondrial (r_4681)
   propionyl-CoA [peroxisome] ⇌ propionyl-CoA [mitochondrion]
   Genes: (COX9 and COX3 and COX12 and COX13 and COX2 and COX1 and COX4) or (COX1 and ATP2) or (QCR10 and COX3 and COX2) or (COX9 and COX3 and COX12 and COX6 and COX1) or (COX9 and COX3 and COX12 and COX2 and COX8) or (COX9 and COX3 and COX12 and COX7 and COX2) or (COX5A and COX9 and COX3 and COX12 and COX2) or (MCM6 and COX7) or (COX6 and COX2 and COX9 and COX12) or ENA2 or FUN30 or YRF1-3 or YLR419W or HMI1 or SPF1 or PMA1 or PMA2 or PRP43 or CDC48 or YRF1-7 or RRM3 or PIF1 or COQ6 or SUV3 or YML133C or DBP2 or MRH4 or MSS116 or ECM16
   Note: added for FA ester pathways (PR #190)

2. butyryl-CoA transport, mitochondrial (r_4682)
   butanoyl-CoA [peroxisome] ⇌ butanoyl-CoA [mitochondrion]
   Genes: (COX9 and COX3 and COX12 and COX13 and COX2 and COX1 and COX4) or (COX1 and ATP2) or (QCR10 and COX3 and COX2) or (COX9 and COX3 and COX12 and COX6 and COX1) or (COX9 and COX3 and COX12 and COX2 and COX8) or (COX9 and COX3 and COX12 and COX7 and COX2) or (COX5A and COX9 and COX3 and COX12 and COX2) or (MCM6 and COX7) or (COX6 and COX2 and COX9 and COX12) or ENA2 or FUN30 or YRF1-3 or YLR419W or HMI1 or SPF1 or PMA1 or PMA2 or PRP43 or CDC48 or YRF1-7 or RRM3 or PIF1 or COQ6 or SUV3 or YML133C or DBP2 or MRH4 or MSS116 or ECM16
   Note: added for FA ester pathways (PR #190)

3. hexanoyl-CoA transport, mitochondrial (r_4683)
   hexanoyl-CoA [peroxisome] ⇌ hexanoyl-CoA [mitochondrion]
   Genes: (COX9 and COX3 and COX12 and COX13 and COX2 and COX1 and COX4) or (COX1 and ATP2) or (QCR10 and COX3 and COX2) or (COX9 and COX3 and COX12 and COX6 and COX1) or (COX9 and COX3 and COX12 and COX2 and COX8) or (COX9 and COX3 and COX12 and COX7 and COX2) or (COX5A and COX9 and COX3 and COX12 and COX2) or (MCM6 and COX7) or (COX6 and COX2 and COX9 and COX12) or ENA2 or FUN30 or YRF1-3 or YLR419W or HMI1 or SPF1 or PMA1 or PMA2 or PRP43 or CDC48 or YRF1-7 or RRM3 or PIF1 or COQ6 or SUV3 or YML133C or DBP2 or MRH4 or MSS116 or ECM16
   Note: added for FA ester pathways (PR #190)

4. octanoyl-CoA transport, mitochondrial (r_4684)
   octanoyl-CoA [peroxisome] ⇌ octanoyl-CoA [mitochondrion]
   Genes: (COX9 and COX3 and COX12 and COX13 and COX2 and COX1 and COX4) or (COX1 and ATP2) or (QCR10 and COX3 and COX2) or (COX9 and COX3 and COX12 and COX6 and COX1) or (COX9 and COX3 and COX12 and COX2 and COX8) or (COX9 and COX3 and COX12 and COX7 and COX2) or (COX5A and COX9 and COX3 and COX12 and COX2) or (MCM6 and COX7) or (COX6 and COX2 and COX9 and COX12) or ENA2 or FUN30 or YRF1-3 or YLR419W or HMI1 or SPF1 or PMA1 or PMA2 or PRP43 or CDC48 or YRF1-7 or RRM3 or PIF1 or COQ6 or SUV3 or YML133C or DBP2 or MRH4 or MSS116 or ECM16
   Note: added for FA ester pathways (PR #190)

5. decanoyl-CoA transport, mitochondrial (r_4685)
   decanoyl-CoA [peroxisome] ⇌ decanoyl-CoA [mitochondrion]
   Genes: (COX9 and COX3 and COX12 and COX13 and COX2 and COX1 and COX4) or (COX1 and ATP2) or (QCR10 and COX3 and COX2) or (COX9 and COX3 and COX12 and COX6 and COX1) or (COX9 and COX3 and COX12 and COX2 and COX8) or (COX9 and COX3 and COX12 and COX7 and COX2) or (COX5A and COX9 and COX3 and COX12 and COX2) or (MCM6 and COX7) or (COX6 and COX2 and COX9 and COX12) or ENA2 or FUN30 or YRF1-3 or YLR419W or HMI1 or SPF1 or PMA1 or PMA2 or PRP43 or CDC48 or YRF1-7 or RRM3 or PIF1 or COQ6 or SUV3 or YML133C or DBP2 or MRH4 or MSS116 or ECM16
   Note: added for FA ester pathways (PR #190)

Genes: COX9, COX3, COX12, COX13, COX2, COX1, COX4, ATP2, QCR10, COX6, COX8, COX7, COX5A, MCM6, ENA2, FUN30, YRF1-3, YLR419W, HMI1, SPF1, PMA1, PMA2, PRP43, CDC48, YRF1-7, RRM3, PIF1, COQ6, SUV3, YML133C, DBP2, MRH4, MSS116, ECM16